One subsystem of 328812.163 (emmamglass/ProbioticsAndWomensHealth), a genome-scale metabolic model of Parabacteroides goldsteinii: 17 reactions and 26 genes.
The model file names no subsystems; reactions are grouped by the subsystem or pathway that their identifiers have in BiGG, VMH, KEGG or MetaCyc, so a group may be only a fragment of its pathway.
Identifiers like pdi:BDI_1733 are KEGG genes, often of other species, which seem to stand in for this genome's matching genes.

reaction | equation | compartment | EC | gene rule | PMID
Malate Dehydrogenase (Oxaloacetate Decarboxylating) (Nadp+) | L-Malate + NADP <-> NADPH + CO2 + Pyruvate | cytosol | 1.1.1.40 | pdi:BDI_1733 | -
Pyruvate Formate Lyase | CoA + Pyruvate <-> Acetyl-CoA + Formate | cytosol | 2.3.1.54 | pca:Pcar_1397 or parc:CI960_23050 | -
Acetyl-CoA hydrolase | H2O + Acetyl-CoA -> CoA + Acetate + H+ | cytosol | 3.1.2.1 | aex:Astex_0115 | -
Pyruvate:Ubiquinone Oxidoreductase | Ferricytochrome b1 + H2O + Pyruvate <-> Ferrocytochrome b1 + CO2 + Acetate + 2 H+ | cytosol | 1.2.5.1 | pdi:BDI_0987 | -
ATP:acetate adenylyltransferase | ATP + Acetate -> Acetyl adenylate + PPi | cytosol | 6.2.1.1 | rch:RUM_09930 or pdi:BDI_2255 or mrb:Mrub_1301 | -
Acetyl Adenylate:Coa Acetyltransferase | CoA + Acetyl adenylate <-> AMP + Acetyl-CoA + H+ | cytosol | 6.2.1.1 | rch:RUM_09930 or pdi:BDI_2255 or mrb:Mrub_1301 | -
Ppdk | ATP + Phosphate + Pyruvate -> PPi + AMP + Phosphoenolpyruvate + 2 H+ | cytosol | 2.7.9.1 | pdi:BDI_1031 | -
NTP:pyruvate O2-phosphotransferase | NTP + Pyruvate <-> NDP + Phosphoenolpyruvate + H+ | cytosol | 2.7.1.40 | pdi:BDI_3302 | -
Pyruvate:oxygen 2-oxidoreductase (phosphorylating) | O2 + Phosphate + Pyruvate + H+ -> Acetylphosphate + CO2 + H2O2 | cytosol | 1.2.3.3 | vbs:EGM51_17555 | -
Acylphosphatase | H2O + Acetylphosphate -> Phosphate + Acetate + H+ | cytosol | 3.6.1.7 | jar:G7057_10230 | -
Aldehyde Dehydrogenase | H2O + NAD + 2-Oxopropanal <-> NADH + Pyruvate + 2 H+ | cytosol | 1.2.1.22, 1.2.1.23, 1.2.1.3 | bvu:BVU_1789 | -
ATP:pyruvate, water phosphotransferase | H2O + ATP + Pyruvate -> Phosphate + AMP + Phosphoenolpyruvate + 3 H+ | cytosol | 2.7.9.2 | cpor:BED41_00445 | -
D-Lactate Dehydrogenase | NAD + D-Lactate <-> NADH + Pyruvate + H+ | cytosol | 1.1.1.28 | pdi:BDI_1057 | -
(R)-S-Lactoylglutathione methylglyoxal-lyase (isomerizing) | (R)-S-Lactoylglutathione <-> GSH + 2-Oxopropanal | cytosol | 4.4.1.5 | haxi:HAALTHF_01000n or bcac:CGC64_16165 or halu:HUG12_11405 or osp:Odosp_1232 | -
Glyoxalase Ii | H2O + (R)-S-Lactoylglutathione <-> GSH + H+ + D-Lactate | cytosol | 3.1.2.6 | cck:Ccar_10345 or cno:NT01CX_1846 or bzg:C4H11_04480 or oih:OB1916 or pdi:BDI_0468 | -
(S)-lactaldehyde:NAD+ oxidoreductase | L-Lactaldehyde + H2O + NAD <-> L-Lactate + NADH + 2 H+ | cytosol | 1.2.1.-, 1.2.1.21, 1.2.1.22 | bvu:BVU_1789 | -
Oxaloacetate Carboxy-Lyase (Pyruvate-Forming) | Oxaloacetate + H+ -> CO2 + Pyruvate | cytosol | 1.1.1.38, 1.1.1.40, 4.1.1.112 | pdi:BDI_2682 or parc:CI960_06290 | -

Genes: pdi:BDI_1733, haxi:HAALTHF_01000n, bcac:CGC64_16165, halu:HUG12_11405, osp:Odosp_1232, pca:Pcar_1397, parc:CI960_23050, aex:Astex_0115, pdi:BDI_1031, vbs:EGM51_17555, bvu:BVU_1789, pdi:BDI_3302, pdi:BDI_2682, parc:CI960_06290, cck:Ccar_10345, cno:NT01CX_1846, bzg:C4H11_04480, oih:OB1916, pdi:BDI_0468, cpor:BED41_00445, jar:G7057_10230, pdi:BDI_0987, pdi:BDI_1057, rch:RUM_09930, pdi:BDI_2255, mrb:Mrub_1301

Subsystem: Pyruvate metabolism